Pathway: Biosynthesis of cofactors - Vibrio furnissii (part 1 of 2)
KEGG pathway vfu01240
Organism: Vibrio furnissii (Prokaryotes > Bacteria > other Gammaproteobacteria > Vibrio)
Projected from a reference pathway through KEGG orthologs, so not all of it need apply to this organism.
Class: Pathway map

[Heme biosynthesis, plants and bacteria, glutamate => heme (module M00121, complete in this genome)]
1) L-Glutamate => L-Glutamyl-tRNA(Glu). tRNA(Glu) + L-Glutamate + ATP <=> L-Glutamyl-tRNA(Glu) + Diphosphate + AMP (R05578, EC 6.1.1.17). Catalysed by glutamyl-tRNA synthetase: vfu_A01109.
2) L-Glutamyl-tRNA(Glu) => (S)-4-Amino-5-oxopentanoate. L-Glutamyl-tRNA(Glu) + NADPH + H+ <=> (S)-4-Amino-5-oxopentanoate + tRNA(Glu) + NADP+ (R04109, EC 1.2.1.70). Catalysed by glutamyl-tRNA reductase: vfu_A01141.
3) (S)-4-Amino-5-oxopentanoate => 5-Aminolevulinate. 5-Aminolevulinate <=> (S)-4-Amino-5-oxopentanoate (R02272, EC 5.4.3.8). Catalysed by glutamate-1-semialdehyde 2,1-aminomutase: vfu_A00920.
4) 5-Aminolevulinate => Porphobilinogen. 2 5-Aminolevulinate <=> Porphobilinogen + 2 H2O (R00036, EC 4.2.1.24). Catalysed by porphobilinogen synthase: vfu_A00421, vfu_B00633.
5) Porphobilinogen => Hydroxymethylbilane. 4 Porphobilinogen + H2O <=> Hydroxymethylbilane + 4 Ammonia (R00084, EC 2.5.1.61). Catalysed by hydroxymethylbilane synthase: vfu_A00433.
6) Hydroxymethylbilane => Uroporphyrinogen III. Hydroxymethylbilane <=> Uroporphyrinogen III + H2O (R03165, EC 4.2.1.75). Catalysed by uroporphyrinogen-III synthase: vfu_A00432.
7) Uroporphyrinogen III => Coproporphyrinogen III. Uroporphyrinogen III <=> Coproporphyrinogen III + 4 CO2 (R03197, EC 4.1.1.37). Catalysed by uroporphyrinogen decarboxylase: vfu_A00034.
8) Coproporphyrinogen III => Protoporphyrinogen IX. Coproporphyrinogen III + Oxygen <=> Protoporphyrinogen IX + 2 CO2 + 2 H2O (R03220, EC 1.3.3.3). Catalysed by coproporphyrinogen III oxidase: vfu_A00264. Alternatively: Coproporphyrinogen III + 2 S-Adenosyl-L-methionine <=> Protoporphyrinogen IX + 2 CO2 + 2 L-Methionine + 2 5'-Deoxyadenosine (R06895, EC 1.3.98.3). Catalysed by oxygen-independent coproporphyrinogen III oxidase: vfu_A00429.
9) Protoporphyrinogen IX => Protoporphyrin. Protoporphyrinogen IX + 3 Quinone <=> Protoporphyrin + 3 Hydroquinone (R09489, EC 1.3.5.3). Catalysed by menaquinone-dependent protoporphyrinogen oxidase: vfu_A00361.
10) Protoporphyrin => Heme. Protoporphyrin + Fe2+ <=> Heme + 2 H+ (R00310, EC 4.98.1.1). Catalysed by protoporphyrin/coproporphyrin ferrochelatase: vfu_A02613.

[Cobalamin biosynthesis, cobyrinate a,c-diamide => cobalamin (module M00122, complete in this genome)]
1) Cob(II)yrinate a,c diamide => Adenosyl cobyrinate a,c diamide. 2 ATP + 2 Cob(II)yrinate a,c diamide + [Reduced NADPH---hemoprotein reductase] <=> 2 Triphosphate + 2 Adenosyl cobyrinate a,c diamide + [Oxidized NADPH---hemoprotein reductase] (R12184, EC 2.5.1.17). Catalysed by cob(I)alamin adenosyltransferase: vfu_A02563.
2) Adenosyl cobyrinate a,c diamide => Adenosyl cobyrinate hexaamide. Adenosyl cobyrinate a,c diamide + 4 L-Glutamine + 4 ATP + 4 H2O <=> Adenosyl cobyrinate hexaamide + 4 L-Glutamate + 4 Orthophosphate + 4 ADP (R05225, EC 6.3.5.10). Catalysed by adenosylcobyric acid synthase: vfu_B00354.
3) Adenosyl cobyrinate hexaamide => Adenosyl cobinamide. ATP + Adenosyl cobyrinate hexaamide + (R)-1-Aminopropan-2-ol <=> ADP + Orthophosphate + Adenosyl cobinamide (R07302, EC 6.3.1.10). Catalysed by adenosylcobinamide-phosphate synthase: vfu_A02912.
4) Adenosyl cobinamide => Adenosyl cobinamide phosphate. Adenosyl cobinamide + ATP <=> Adenosyl cobinamide phosphate + ADP (R05221, EC 2.7.1.156). Catalysed by adenosylcobinamide kinase / adenosylcobinamide-phosphate guanylyltransferase: vfu_A02109. Alternatively: Adenosyl cobinamide + GTP <=> Adenosyl cobinamide phosphate + GDP (R06558, EC 2.7.1.156). Catalysed by adenosylcobinamide kinase / adenosylcobinamide-phosphate guanylyltransferase: vfu_A02109.
Alternative to steps 3-4: Adenosyl cobyrinate hexaamide => Adenosyl cobinamide phosphate. Adenosyl cobyrinate hexaamide + D-1-Aminopropan-2-ol O-phosphate + ATP <=> Adenosyl cobinamide phosphate + ADP + Orthophosphate (R06529, EC 6.3.1.10). Catalysed by adenosylcobinamide-phosphate synthase: vfu_A02912.
5) Adenosyl cobinamide phosphate => Adenosine-GDP-cobinamide. Adenosyl cobinamide phosphate + GTP <=> Adenosine-GDP-cobinamide + Diphosphate (R05222, EC 2.7.7.62). Catalysed by adenosylcobinamide kinase / adenosylcobinamide-phosphate guanylyltransferase: vfu_A02109.
6) New starting compound: Dimethylbenzimidazole => N1-(5-Phospho-alpha-D-ribosyl)-5,6-dimethylbenzimidazole. Nicotinate D-ribonucleotide + Dimethylbenzimidazole <=> Nicotinate + N1-(5-Phospho-alpha-D-ribosyl)-5,6-dimethylbenzimidazole + H+ (R04148, EC 2.4.2.21). Catalysed by nicotinate-nucleotide--dimethylbenzimidazole phosphoribosyltransferase: vfu_A02111.
7) N1-(5-Phospho-alpha-D-ribosyl)-5,6-dimethylbenzimidazole => alpha-Ribazole. N1-(5-Phospho-alpha-D-ribosyl)-5,6-dimethylbenzimidazole + H2O <=> alpha-Ribazole + Orthophosphate (R04594, EC 3.1.3.73). Catalysed by alpha-ribazole phosphatase: vfu_A02108.
8) Adenosine-GDP-cobinamide + alpha-Ribazole => Cobamide coenzyme. Cobamide coenzyme + GMP <=> Adenosine-GDP-cobinamide + alpha-Ribazole (R05223, EC 2.7.8.26). Catalysed by adenosylcobinamide-GDP ribazoletransferase: vfu_A02110.

[Riboflavin biosynthesis, plants and bacteria, GTP => riboflavin/FMN/FAD (module M00125, complete in this genome)]
1) GTP => 2,5-Diamino-6-(5-phospho-D-ribosylamino)pyrimidin-4(3H)-one. GTP + 4 H2O <=> Formate + 2,5-Diamino-6-(5-phospho-D-ribosylamino)pyrimidin-4(3H)-one + 2 Orthophosphate (R00425, EC 3.5.4.25). Catalysed by GTP cyclohydrolase II: vfu_A01744; 3,4-dihydroxy 2-butanone 4-phosphate synthase / GTP cyclohydrolase II: vfu_A01061.
2) 2,5-Diamino-6-(5-phospho-D-ribosylamino)pyrimidin-4(3H)-one => 5-Amino-6-(5'-phosphoribosylamino)uracil. 2,5-Diamino-6-(5-phospho-D-ribosylamino)pyrimidin-4(3H)-one + H2O <=> 5-Amino-6-(5'-phosphoribosylamino)uracil + Ammonia (R03459, EC 3.5.4.26). Catalysed by diaminohydroxyphosphoribosylaminopyrimidine deaminase / 5-amino-6-(5-phosphoribosylamino)uracil reductase: vfu_A01059.
3) 5-Amino-6-(5'-phosphoribosylamino)uracil => 5-Amino-6-(5'-phospho-D-ribitylamino)uracil. 5-Amino-6-(5'-phospho-D-ribitylamino)uracil + NADP+ <=> 5-Amino-6-(5'-phosphoribosylamino)uracil + NADPH + H+ (R03458, EC 1.1.1.193). Catalysed by diaminohydroxyphosphoribosylaminopyrimidine deaminase / 5-amino-6-(5-phosphoribosylamino)uracil reductase: vfu_A01059.
4) 5-Amino-6-(5'-phospho-D-ribitylamino)uracil => 5-Amino-6-(1-D-ribitylamino)uracil. 5-Amino-6-(5'-phospho-D-ribitylamino)uracil + H2O <=> 5-Amino-6-(1-D-ribitylamino)uracil + Orthophosphate (R07280, EC 3.1.3.104). Catalysed by FMN hydrolase / 5-amino-6-(5-phospho-D-ribitylamino)uracil phosphatase: vfu_A00442.
5) New starting compound: D-Ribulose 5-phosphate => L-3,4-Dihydroxybutan-2-one 4-phosphate. D-Ribulose 5-phosphate <=> L-3,4-Dihydroxybutan-2-one 4-phosphate + Formate (R07281, EC 4.1.99.12). Catalysed by 3,4-dihydroxy 2-butanone 4-phosphate synthase: vfu_B00960; 3,4-dihydroxy 2-butanone 4-phosphate synthase / GTP cyclohydrolase II: vfu_A01061.
6) 5-Amino-6-(1-D-ribitylamino)uracil + L-3,4-Dihydroxybutan-2-one 4-phosphate => 6,7-Dimethyl-8-(D-ribityl)lumazine. 5-Amino-6-(1-D-ribitylamino)uracil + L-3,4-Dihydroxybutan-2-one 4-phosphate <=> 6,7-Dimethyl-8-(D-ribityl)lumazine + 2 H2O + Orthophosphate (R04457, EC 2.5.1.78). Catalysed by 6,7-dimethyl-8-ribityllumazine synthase: vfu_A01062.
7) 6,7-Dimethyl-8-(D-ribityl)lumazine => Riboflavin. 2 6,7-Dimethyl-8-(D-ribityl)lumazine <=> Riboflavin + 5-Amino-6-(1-D-ribitylamino)uracil (R00066, EC 2.5.1.9). Catalysed by riboflavin synthase: vfu_A01060, vfu_A01858.
8) Riboflavin => FMN. ATP + Riboflavin <=> ADP + FMN (R00549, EC 2.7.1.26). Catalysed by riboflavin kinase / FMN adenylyltransferase: vfu_A00980.
9) FMN => FAD. ATP + FMN <=> Diphosphate + FAD (R00161, EC 2.7.7.2). Catalysed by riboflavin kinase / FMN adenylyltransferase: vfu_A00980.

[Menaquinone biosynthesis, chorismate (+ polyprenyl-PP) => menaquinol (module M00116, complete in this genome)]
1) Chorismate <=> Isochorismate (R01717, EC 5.4.4.2). Catalysed by menaquinone-specific isochorismate synthase: vfu_A01338.
2) Isochorismate => 2-Succinyl-5-enolpyruvyl-6-hydroxy-3-cyclohexene-1-carboxylate. Isochorismate + 2-Oxoglutarate <=> 2-Succinyl-5-enolpyruvyl-6-hydroxy-3-cyclohexene-1-carboxylate + CO2 (R08165, EC 2.2.1.9). Catalysed by 2-succinyl-5-enolpyruvyl-6-hydroxy-3-cyclohexene-1-carboxylate synthase: vfu_A01339.
3) 2-Succinyl-5-enolpyruvyl-6-hydroxy-3-cyclohexene-1-carboxylate => (1R,6R)-6-Hydroxy-2-succinylcyclohexa-2,4-diene-1-carboxylate. 2-Succinyl-5-enolpyruvyl-6-hydroxy-3-cyclohexene-1-carboxylate <=> (1R,6R)-6-Hydroxy-2-succinylcyclohexa-2,4-diene-1-carboxylate + Pyruvate (R08166, EC 4.2.99.20). Catalysed by 2-succinyl-6-hydroxy-2,4-cyclohexadiene-1-carboxylate synthase: vfu_A01340.
4) (1R,6R)-6-Hydroxy-2-succinylcyclohexa-2,4-diene-1-carboxylate => 2-Succinylbenzoate. 2-Succinylbenzoate + H2O <=> (1R,6R)-6-Hydroxy-2-succinylcyclohexa-2,4-diene-1-carboxylate (R04031, EC 4.2.1.113). Catalysed by o-succinylbenzoate synthase: vfu_A01343.
5) 2-Succinylbenzoate => 2-Succinylbenzoyl-CoA. ATP + 2-Succinylbenzoate + CoA <=> AMP + Diphosphate + 2-Succinylbenzoyl-CoA (R04030, EC 6.2.1.26). Catalysed by o-succinylbenzoate---CoA ligase: vfu_A01344.
6) 2-Succinylbenzoyl-CoA => 1,4-Dihydroxy-2-naphthoyl-CoA. 2-Succinylbenzoyl-CoA <=> 1,4-Dihydroxy-2-naphthoyl-CoA + H2O (R07263, EC 4.1.3.36). Catalysed by naphthoate synthase: vfu_A01341.
7) 1,4-Dihydroxy-2-naphthoyl-CoA => 1,4-Dihydroxy-2-naphthoate. 1,4-Dihydroxy-2-naphthoyl-CoA + H2O <=> 1,4-Dihydroxy-2-naphthoate + CoA (R07262, EC 3.1.2.28). Catalysed by 1,4-dihydroxy-2-naphthoyl-CoA hydrolase: vfu_B00235.
8) 1,4-Dihydroxy-2-naphthoate + all-trans-Polyprenyl diphosphate => Demethylmenaquinol. all-trans-Polyprenyl diphosphate + 1,4-Dihydroxy-2-naphthoate <=> Demethylmenaquinol + Diphosphate + CO2 (R10757, EC 2.5.1.74). Catalysed by 1,4-dihydroxy-2-naphthoate polyprenyltransferase: vfu_A00592.
9) Demethylmenaquinol => Menaquinol. Demethylmenaquinol + S-Adenosyl-L-methionine <=> Menaquinol + S-Adenosyl-L-homocysteine (R09736, EC 2.1.1.163). Catalysed by demethylmenaquinone methyltransferase / 2-methoxy-6-polyprenyl-1,4-benzoquinol methylase: vfu_A00410.

[Ubiquinone biosynthesis, prokaryotes, chorismate (+ polyprenyl-PP) => ubiquinol (module M00117, complete in this genome)]
1) Chorismate <=> 4-Hydroxybenzoate. 4-Hydroxybenzoate + Pyruvate <=> Chorismate (R01302, EC 4.1.3.40). Catalysed by chorismate lyase: vfu_A00474.
2) 4-Hydroxybenzoate + all-trans-Polyprenyl diphosphate => 4-Hydroxy-3-polyprenylbenzoate. all-trans-Polyprenyl diphosphate + 4-Hydroxybenzoate <=> 4-Hydroxy-3-polyprenylbenzoate + Diphosphate (R05000, EC 2.5.1.39). Catalysed by 4-hydroxybenzoate polyprenyltransferase: vfu_A00475.
3) 4-Hydroxy-3-polyprenylbenzoate => 2-Polyprenylphenol. 2-Polyprenylphenol + CO2 <=> 4-Hydroxy-3-polyprenylbenzoate (R04985, EC 4.1.1.98). Catalysed by 4-hydroxy-3-polyprenylbenzoate decarboxylase: vfu_A00056; flavin prenyltransferase: vfu_A00722.
4) 2-Polyprenylphenol => 2-Polyprenyl-6-hydroxyphenol. 2-Polyprenylphenol + NADPH + H+ + Oxygen <=> 2-Polyprenyl-6-hydroxyphenol + NADP+ + H2O (R08768, EC 1.14.13.240). Catalysed by 2-polyprenylphenol 6-hydroxylase: vfu_A00822.
5) 2-Polyprenyl-6-hydroxyphenol => 2-Polyprenyl-6-methoxyphenol. 2-Polyprenyl-6-hydroxyphenol + S-Adenosyl-L-methionine <=> 2-Polyprenyl-6-methoxyphenol + S-Adenosyl-L-homocysteine (R08769, EC 2.1.1.222). Catalysed by 2-polyprenyl-6-hydroxyphenyl methylase / 3-demethylubiquinone-9 3-methyltransferase: vfu_A01741.
6) 2-Polyprenyl-6-methoxyphenol => 2-Methoxy-6-all-trans-polyprenyl-1,4-benzoquinol. 2-Polyprenyl-6-methoxyphenol + Oxygen <=> 2-Methoxy-6-all-trans-polyprenyl-1,4-benzoquinol + H2O (R12658, EC 1.14.13.-). Catalysed by 2-octaprenyl-6-methoxyphenol hydroxylase: vfu_A00821.
7) 2-Methoxy-6-all-trans-polyprenyl-1,4-benzoquinol => 5-Methoxy-2-methyl-3-(all-trans-polyprenyl)benzene-1,4-diol. S-Adenosyl-L-methionine + 2-Methoxy-6-all-trans-polyprenyl-1,4-benzoquinol <=> S-Adenosyl-L-homocysteine + 5-Methoxy-2-methyl-3-(all-trans-polyprenyl)benzene-1,4-diol (R09737, EC 2.1.1.201). Catalysed by demethylmenaquinone methyltransferase / 2-methoxy-6-polyprenyl-1,4-benzoquinol methylase: vfu_A00410.
8) 5-Methoxy-2-methyl-3-(all-trans-polyprenyl)benzene-1,4-diol => 3-Demethylubiquinol. 5-Methoxy-2-methyl-3-(all-trans-polyprenyl)benzene-1,4-diol + Reduced acceptor + Oxygen <=> 3-Demethylubiquinol + Acceptor + H2O (R12067, EC 1.14.99.60). Catalysed by 3-demethoxyubiquinol 3-hydroxylase: vfu_A02639.
9) 3-Demethylubiquinol => Ubiquinol. S-Adenosyl-L-methionine + 3-Demethylubiquinol <=> S-Adenosyl-L-homocysteine + Ubiquinol (R12657, EC 2.1.1.64). Catalysed by 2-polyprenyl-6-hydroxyphenyl methylase / 3-demethylubiquinone-9 3-methyltransferase: vfu_A01741.

[Thiamine biosynthesis, prokaryotes, AIR (+ DXP/tyrosine) => TMP/TPP (module M00127, complete in this genome)]
1) Sulfur-carrier protein => Adenylyl-[sulfur-carrier protein]. Sulfur-carrier protein + ATP <=> Adenylyl-[sulfur-carrier protein] + Diphosphate (R07459, EC 2.7.7.73). Catalysed by sulfur carrier protein ThiS adenylyltransferase: vfu_A00370.
2) Adenylyl-[sulfur-carrier protein] => Thiocarboxy-[sulfur-carrier protein]. [Enzyme]-S-sulfanylcysteine + Adenylyl-[sulfur-carrier protein] + Reduced acceptor <=> AMP + Thiocarboxy-[sulfur-carrier protein] + [Enzyme]-cysteine + Acceptor (R07461, EC 2.8.1.4). Catalysed by tRNA uracil 4-sulfurtransferase: vfu_A02691.
3) New starting compound: L-Tyrosine => Iminoglycine. L-Tyrosine + S-Adenosyl-L-methionine + Reduced acceptor <=> Iminoglycine + 4-Cresol + 5'-Deoxyadenosine + L-Methionine + Acceptor (R10246, EC 4.1.99.19). Catalysed by 2-iminoacetate synthase: vfu_A00373.
4) 1-Deoxy-D-xylulose 5-phosphate + Iminoglycine + Thiocarboxy-[sulfur-carrier protein] => 2-[(2R,5Z)-2-Carboxy-4-methylthiazol-5(2H)-ylidene]ethyl phosphate. 1-Deoxy-D-xylulose 5-phosphate + Iminoglycine + Thiocarboxy-[sulfur-carrier protein] <=> 2-[(2R,5Z)-2-Carboxy-4-methylthiazol-5(2H)-ylidene]ethyl phosphate + Sulfur-carrier protein + 2 H2O (R10247, EC 2.8.1.10). Catalysed by thiazole synthase: vfu_A00372.
5) 2-[(2R,5Z)-2-Carboxy-4-methylthiazol-5(2H)-ylidene]ethyl phosphate => 2-(2-Carboxy-4-methylthiazol-5-yl)ethyl phosphate. Reaction R09977. No gene is listed for this step.
6) New starting compound: Aminoimidazole ribotide => 4-Amino-2-methyl-5-(phosphooxymethyl)pyrimidine. Aminoimidazole ribotide + S-Adenosyl-L-methionine <=> 4-Amino-2-methyl-5-(phosphooxymethyl)pyrimidine + 5'-Deoxyadenosine + L-Methionine + Formate + CO (R03472, EC 4.1.99.17). Catalysed by phosphomethylpyrimidine synthase: vfu_A00368.
7) 4-Amino-2-methyl-5-(phosphooxymethyl)pyrimidine => 4-Amino-5-hydroxymethyl-2-methylpyrimidine diphosphate. ATP + 4-Amino-2-methyl-5-(phosphooxymethyl)pyrimidine <=> ADP + 4-Amino-5-hydroxymethyl-2-methylpyrimidine diphosphate (R04509, EC 2.7.4.7). Catalysed by hydroxymethylpyrimidine/phosphomethylpyrimidine kinase: vfu_A01491, vfu_B00544.
8) 4-Amino-5-hydroxymethyl-2-methylpyrimidine diphosphate + 2-(2-Carboxy-4-methylthiazol-5-yl)ethyl phosphate => Thiamin monophosphate. 4-Amino-5-hydroxymethyl-2-methylpyrimidine diphosphate + 2-(2-Carboxy-4-methylthiazol-5-yl)ethyl phosphate <=> Thiamin monophosphate + Diphosphate + CO2 (R10712, EC 2.5.1.3). Catalysed by thiamine-phosphate pyrophosphorylase: vfu_A00369, vfu_A01489.
9) Thiamin monophosphate => Thiamin diphosphate. ATP + Thiamin monophosphate <=> ADP + Thiamin diphosphate (R00617, EC 2.7.4.16). Catalysed by thiamine-monophosphate kinase: vfu_A01064.

[Ubiquinone biosynthesis, O2-independent, prokaryotes, chorismate (+ polyprenyl-PP) => ubiquinol (module M00989, complete in this genome)]
1) Chorismate <=> 4-Hydroxybenzoate. Reaction R01302 (vfu_A00474), as in step 1 of module M00117.
2) 4-Hydroxybenzoate + all-trans-Polyprenyl diphosphate => 4-Hydroxy-3-polyprenylbenzoate. Reaction R05000 (vfu_A00475), as in step 2 of module M00117.
3) 4-Hydroxy-3-polyprenylbenzoate => 2-Polyprenylphenol. Reaction R04985 (vfu_A00056, vfu_A00722), as in step 3 of module M00117.
4) 2-Polyprenylphenol => 2-Polyprenyl-6-hydroxyphenol. 2-Polyprenylphenol + Prephenate + Acceptor <=> 2-Polyprenyl-6-hydroxyphenol + Phenylpyruvate + CO2 + Reduced acceptor (R13439, EC 1.97.1.15). Catalysed by 2-(all-trans-polyprenyl)phenol 6-hydroxylase (prephenate) UbiU: vfu_A00949; 2-(all-trans-polyprenyl)phenol 6-hydroxylase (prephenate) UbiV: vfu_A00948.
5) 2-Polyprenyl-6-hydroxyphenol => 2-Polyprenyl-6-methoxyphenol. Reaction R08769 (vfu_A01741), as in step 5 of module M00117.
6) 2-Polyprenyl-6-methoxyphenol => 2-Methoxy-6-all-trans-polyprenyl-1,4-benzoquinol. 2-Polyprenyl-6-methoxyphenol + Prephenate + Acceptor <=> 2-Methoxy-6-all-trans-polyprenyl-1,4-benzoquinol + Phenylpyruvate + CO2 + Reduced acceptor (R13440, EC 1.97.1.15). Catalysed by 2-(all-trans-polyprenyl)phenol 6-hydroxylase (prephenate) UbiU: vfu_A00949; 2-(all-trans-polyprenyl)phenol 6-hydroxylase (prephenate) UbiV: vfu_A00948.
7) 2-Methoxy-6-all-trans-polyprenyl-1,4-benzoquinol => 5-Methoxy-2-methyl-3-(all-trans-polyprenyl)benzene-1,4-diol. Reaction R09737 (vfu_A00410), as in step 7 of module M00117.
8) 5-Methoxy-2-methyl-3-(all-trans-polyprenyl)benzene-1,4-diol => 3-Demethylubiquinol. 5-Methoxy-2-methyl-3-(all-trans-polyprenyl)benzene-1,4-diol + Prephenate + Acceptor <=> 3-Demethylubiquinol + Phenylpyruvate + CO2 + Reduced acceptor (R13441, EC 1.97.1.15). Catalysed by 2-(all-trans-polyprenyl)phenol 6-hydroxylase (prephenate) UbiU: vfu_A00949; 2-(all-trans-polyprenyl)phenol 6-hydroxylase (prephenate) UbiV: vfu_A00948.
9) 3-Demethylubiquinol => Ubiquinol. Reaction R12657 (vfu_A01741), as in step 9 of module M00117.

[Pyridoxal phosphate biosynthesis, erythrose-4P => pyridoxal-P (module M00124, complete in this genome)]
1) D-Erythrose 4-phosphate <=> 4-Phospho-D-erythronate. D-Erythrose 4-phosphate + NAD+ + H2O <=> 4-Phospho-D-erythronate + NADH + H+ (R01825, EC 1.2.1.72). Catalysed by D-erythrose 4-phosphate dehydrogenase: vfu_A03037.
2) 4-Phospho-D-erythronate <=> 2-Oxo-3-hydroxy-4-phosphobutanoate. 4-Phospho-D-erythronate + NAD+ <=> 2-Oxo-3-hydroxy-4-phosphobutanoate + NADH + H+ (R04210, EC 1.1.1.290). Catalysed by erythronate-4-phosphate dehydrogenase: vfu_A01215.
3) 2-Oxo-3-hydroxy-4-phosphobutanoate <=> O-Phospho-4-hydroxy-L-threonine. O-Phospho-4-hydroxy-L-threonine + 2-Oxoglutarate <=> 2-Oxo-3-hydroxy-4-phosphobutanoate + L-Glutamate (R05085, EC 2.6.1.52). Catalysed by phosphoserine aminotransferase: vfu_A02295.
4) O-Phospho-4-hydroxy-L-threonine => 2-Amino-3-oxo-4-phosphonooxybutyrate. O-Phospho-4-hydroxy-L-threonine + NAD+ <=> 2-Amino-3-oxo-4-phosphonooxybutyrate + NADH + H+ (R05681, EC 1.1.1.262). Catalysed by 4-hydroxythreonine-4-phosphate dehydrogenase: vfu_A03071.
5) 2-Amino-3-oxo-4-phosphonooxybutyrate => 3-Amino-2-oxopropyl phosphate. 2-Amino-3-oxo-4-phosphonooxybutyrate <=> 3-Amino-2-oxopropyl phosphate + CO2 (R07406, EC 1.1.1.262). Catalysed by 4-hydroxythreonine-4-phosphate dehydrogenase: vfu_A03071.
6) 3-Amino-2-oxopropyl phosphate => Pyridoxine phosphate. 3-Amino-2-oxopropyl phosphate + 1-Deoxy-D-xylulose 5-phosphate <=> Pyridoxine phosphate + Orthophosphate + 2 H2O (R05838, EC 2.6.99.2). Catalysed by pyridoxine 5-phosphate synthase: vfu_A00839.
7) Pyridoxine phosphate => Pyridoxal phosphate. Pyridoxine phosphate + Oxygen <=> Hydrogen peroxide + Pyridoxal phosphate (R00278, EC 1.4.3.5). Catalysed by pyridoxamine 5'-phosphate oxidase: vfu_B00972.

[De novo pyrimidine biosynthesis, glutamine (+ PRPP) => UMP (module M00051, complete in this genome)]
1) L-Glutamine => Carbamoyl phosphate. 2 ATP + L-Glutamine + HCO3- + H2O <=> 2 ADP + Orthophosphate + L-Glutamate + Carbamoyl phosphate (R00575, EC 6.3.5.5). Catalysed by carbamoyl-phosphate synthase large subunit: vfu_A02921; carbamoyl-phosphate synthase small subunit: vfu_A02922.
2) Carbamoyl phosphate => N-Carbamoyl-L-aspartate. Carbamoyl phosphate + L-Aspartate <=> Orthophosphate + N-Carbamoyl-L-aspartate (R01397, EC 2.1.3.2). Catalysed by aspartate carbamoyltransferase catalytic subunit: vfu_A00559, vfu_A00750; aspartate carbamoyltransferase regulatory subunit: vfu_A00558, vfu_A00749.
3) N-Carbamoyl-L-aspartate => (S)-Dihydroorotate. (S)-Dihydroorotate + H2O <=> N-Carbamoyl-L-aspartate (R01993, EC 3.5.2.3). Catalysed by dihydroorotase: vfu_B01275.
4) (S)-Dihydroorotate => Orotate. (S)-Dihydroorotate + Quinone <=> Orotate + Hydroquinone (R01868, EC 1.3.5.2). Catalysed by dihydroorotate dehydrogenase: vfu_A01930.
5) Orotate + 5-Phospho-alpha-D-ribose 1-diphosphate => Orotidine 5'-phosphate. Orotidine 5'-phosphate + Diphosphate <=> Orotate + 5-Phospho-alpha-D-ribose 1-diphosphate (R01870, EC 2.4.2.10). Catalysed by orotate phosphoribosyltransferase: vfu_A00162.
6) Orotidine 5'-phosphate => UMP. Orotidine 5'-phosphate <=> UMP + CO2 (R00965, EC 4.1.1.23). Catalysed by orotidine-5'-phosphate decarboxylase: vfu_A02419.

[Pyrimidine ribonucleotide biosynthesis, UMP => UDP/UTP,CDP/CTP (module M00052, complete in this genome)]
1) UMP <=> UDP. ATP + UMP <=> ADP + UDP (R00158, EC 2.7.4.22). Catalysed by uridylate kinase: vfu_A01071.
2) UDP <=> UTP. ATP + UDP <=> ADP + UTP (R00156, EC 2.7.4.6). Catalysed by nucleoside-diphosphate kinase: vfu_A02779.
3) UTP => CTP. ATP + UTP + Ammonia <=> ADP + Orthophosphate + CTP (R00571, EC 6.3.4.2). Catalysed by CTP synthase: vfu_A00845. Alternatively: ATP + UTP + L-Glutamine + H2O <=> ADP + Orthophosphate + CTP + L-Glutamate (R00573, EC 6.3.4.2). Catalysed by CTP synthase: vfu_A00845.
4) CTP <=> CDP. ATP + CDP <=> ADP + CTP (R00570, EC 2.7.4.6). Catalysed by nucleoside-diphosphate kinase: vfu_A02779.

[NAD biosynthesis, aspartate => quinolinate => NAD (module M00115, complete in this genome)]
1) L-Aspartate => Iminoaspartate. L-Aspartate + Oxygen <=> Iminoaspartate + Hydrogen peroxide (R00481, EC 1.4.3.16). Catalysed by L-aspartate oxidase: vfu_A00829.
2) Iminoaspartate => Quinolinate. Quinolinate + 2 H2O + Orthophosphate <=> Iminoaspartate + Glycerone phosphate (R04292, EC 2.5.1.72). Catalysed by quinolinate synthase: vfu_A02339.
3) Quinolinate => Nicotinate D-ribonucleotide. Nicotinate D-ribonucleotide + Diphosphate + CO2 <=> Quinolinate + 5-Phospho-alpha-D-ribose 1-diphosphate (R03348, EC 2.4.2.19). Catalysed by nicotinate-nucleotide pyrophosphorylase (carboxylating): vfu_A00873.
4) Nicotinate D-ribonucleotide => Deamino-NAD+. ATP + Nicotinate D-ribonucleotide <=> Diphosphate + Deamino-NAD+ (R03005, EC 2.7.7.18). Catalysed by nicotinate-nucleotide adenylyltransferase: vfu_B00511.
5) Deamino-NAD+ => NAD+. ATP + Deamino-NAD+ + Ammonia <=> AMP + Diphosphate + NAD+ (R00189, EC 6.3.1.5). Catalysed by NAD+ synthase: vfu_B00512.
